A KEGG organism pathway
Organism: Streptomyces sp. JL1001 (Prokaryotes > Bacteria > Actinomycetota > Streptomyces)
Genes are placed on KEGG's reference pathway by orthology. The organism may not use every step.
Only part of this genome's gene assignments is listed here.

[Reaction sequence 1]
1) Pyruvate + Thiamin diphosphate => 2-(alpha-Hydroxyethyl)thiamine diphosphate. Pyruvate + Thiamin diphosphate <=> 2-(alpha-Hydroxyethyl)thiamine diphosphate + CO2 (R00014, EC 1.2.4.1). Catalysed by pyruvate dehydrogenase E1 component: aceE (R1Y80_08550), aceE (R1Y80_10025).
2) 2-(alpha-Hydroxyethyl)thiamine diphosphate + Enzyme N6-(lipoyl)lysine <=> [Dihydrolipoyllysine-residue acetyltransferase] S-acetyldihydrolipoyllysine + Thiamin diphosphate (R03270, EC 1.2.4.1). Catalysed by pyruvate dehydrogenase E1 component: aceE.
3) [Dihydrolipoyllysine-residue acetyltransferase] S-acetyldihydrolipoyllysine <=> Acetyl-CoA + Enzyme N6-(dihydrolipoyl)lysine. Acetyl-CoA + Enzyme N6-(dihydrolipoyl)lysine <=> CoA + [Dihydrolipoyllysine-residue acetyltransferase] S-acetyldihydrolipoyllysine (R02569, EC 2.3.1.12). Catalysed by pyruvate dehydrogenase E2 component (dihydrolipoyllysine-residue acetyltransferase): sucB (R1Y80_08540).
* Alternative to steps 1-3: Pyruvate => Acetyl-CoA. Pyruvate + CoA + NAD+ <=> Acetyl-CoA + CO2 + NADH + H+ (R00209, EC 1.2.1.104). Catalysed by pyruvate dehydrogenase E1 component: aceE; dihydrolipoyl dehydrogenase: lpdA (R1Y80_08535); pyruvate dehydrogenase E2 component (dihydrolipoyllysine-residue acetyltransferase): sucB.
4) Enzyme N6-(dihydrolipoyl)lysine <=> Enzyme N6-(lipoyl)lysine. Enzyme N6-(dihydrolipoyl)lysine + NAD+ <=> Enzyme N6-(lipoyl)lysine + NADH + H+ (R07618, EC 1.8.1.4). Catalysed by dihydrolipoyl dehydrogenase: lpdA.

[Further reactions]
* Succinyl-CoA <=> Succinate. ATP + Succinate + CoA <=> ADP + Orthophosphate + Succinyl-CoA (R00405, EC 6.2.1.5). Catalysed by succinyl-CoA synthetase alpha subunit: sucD (R1Y80_23255); succinyl-CoA synthetase beta subunit: sucC (R1Y80_23250).

Name of this pathway: Citrate cycle (TCA cycle) - Streptomyces sp. JL1001
KEGG pathway stpj00020
Class: Metabolism > Carbohydrate metabolism

[Modules complete in this genome]
* Citrate cycle, second carbon oxidation, 2-oxoglutarate => oxaloacetate (M00011)
* Gluconeogenesis, oxaloacetate => fructose-6P (M00003)
* Pyruvate oxidation, pyruvate => acetyl-CoA (M00307)
